1395125.3 (emmamglass/ProbioticsAndWomensHealth): Ubiquinone and other terpenoid-quinone biosynthesis
Organism: Segatella salivae F0493
16 reactions and 17 genes.
The model file names no subsystems; reactions are grouped by the subsystem or pathway that their identifiers have in BiGG, VMH, KEGG or MetaCyc, so a group may be only a fragment of its pathway.
The model names genes by KEGG entries, such as pfus:ADJ77_01170. These are probably homologs, not this organism's own genes.

1. (1R,6R)-6-hydroxy-2-succinylcyclohexa-2,4-diene-1-carboxylate hydrolyase (2-succinylbenzoate-forming) (rxn20471_c), EC 4.2.1.113
   SHCHC → Succinylbenzoate + H2O  (cytosol)
   Genes: pfus:ADJ77_01170

2. O-Succinylbenzoate:CoA ligase (AMP-forming) (rxn02831_c), EC 6.2.1.26
   Succinylbenzoate + ATP + CoA → Succinylbenzoyl-CoA + PPi + AMP + H+  (cytosol)
   Genes: poc:NCTC13071_01461

3. Naphthoate Synthase (rxn32673_c), EC 4.1.3.36
   H+ + Succinylbenzoyl-CoA ⇌ 1,4-Dihydroxy-2-naphthoyl-CoA + H2O  (cytosol)
   Genes: poc:NCTC13071_01463

4. 1,4-dihydroxy-2-naphthoyl-CoA hydrolase (rxn25494_c), EC 3.1.2.28
   H2O + 1,4-Dihydroxy-2-naphthoyl-CoA → CoA + H+ + 1-4-Dihydroxy-2-naphthoate  (cytosol)
   Genes: poc:NCTC13071_01466

5. rxn04673 (rxn04673_c), EC 2.5.1.-
   1-4-Dihydroxy-2-naphthoate + Phytyl diphosphate → Demethylphylloquinone + CO2 + PPi + 2 H+  (cytosol)
   Genes: poc:NCTC13071_01607

6. rxn04674 (rxn04674_c), EC 2.1.1.163
   S-Adenosyl-L-methionine + Demethylphylloquinone → Vitamin K1 + S-Adenosyl-homocysteine + H+  (cytosol)
   Genes: poc:NCTC13071_01451 or lpx:ASU28_12705

7. R08774 (rxn15783_c), EC 2.1.1.201
   2-Polyprenyl-6-methoxy-1,4-benzoquinone + S-Adenosyl-L-methionine ⇌ 2-Polyprenyl-3-methyl-6-methoxy-1,4-benzoquinone + S-Adenosyl-homocysteine + H+  (cytosol)
   Genes: poc:NCTC13071_01451 or lpx:ASU28_12705

8. S-Adenosyl-L-Methione:Demethylmenaquinone Methyltransferase (rxn06831_c), EC 2.1.1.163
   S-Adenosyl-L-methionine + 2dmmq7 ⇌ mql7 + S-Adenosyl-homocysteine + H+  (cytosol)
   Genes: poc:NCTC13071_01451 or lpx:ASU28_12705

9. S-adenosyl-L-methione:demethylmenaquinol methyltransferase (rxn16584_c), EC 2.1.1.163
   Demethylmenaquinol + S-Adenosyl-L-methionine ⇌ Menaquinol + S-Adenosyl-homocysteine + H+  (cytosol)
   Genes: poc:NCTC13071_01451 or lpx:ASU28_12705

10. chorismate pyruvate-lyase (4-hydroxybenzoate-forming) (rxn00966_c), EC 4.1.3.40
   Chorismate → 4-Hydroxybenzoate + Pyruvate  (cytosol)
   Genes: tmb:Thimo_0664

11. 4-Hydroxybenzoyl-CoA hydrolase (rxn00965_c), EC 3.1.2.23
   4-Hydroxybenzoyl-CoA + H2O → CoA + H+ + 4-Hydroxybenzoate  (cytosol)
   Genes: mlq:ASQ50_20260 or xdo:XDD1_0581

12. R07501 (rxn23797_c), EC 2.1.1.-, 2.1.1.295
   2-Methyl-6-phytylquinol + S-Adenosyl-L-methionine → 2,3-Dimethyl-5-phytylquinol + S-Adenosyl-homocysteine + H+  (cytosol)
   Genes: sesp:BN6_02660

13. Tyrosine Transaminase (rxn37937_c), EC 2.6.1.1, 2.6.1.5, 2.6.1.57
   L-Tyrosine + 2-Oxoglutarate ⇌ L-Glutamate + p-hydroxyphenylpyruvate  (cytosol)
   Genes: poc:NCTC13071_02327 or mdv:C5Q96_00430 or poc:NCTC13071_01592 or poc:NCTC13071_01799

14. Menf (rxn19940_c), EC 5.4.4.2, 5.4.99.6
   Chorismate ⇌ Isochorismate  (cytosol)
   Genes: poc:NCTC13071_01465

15. Sephchc Synthase (rxn17648_c), EC 2.2.1.9
   2-Oxoglutarate + H+ + Isochorismate → 2-Succinyl-5-enolpyruvyl-6-hydroxy-3-cyclohexene-1-carboxylate + CO2  (cytosol)
   Genes: poc:NCTC13071_01464

16. rxn03397_c, EC 2.1.1.201
   2-Octaprenyl-6-methoxy-1,4-benzoquinone + S-Adenosyl-L-methionine → 2-Octaprenyl-3-methyl-6-methoxy-1,4-benzoquinone + S-Adenosyl-homocysteine + H+  (cytosol)
   Genes: poc:NCTC13071_01451 or lpx:ASU28_12705

Genes: pfus:ADJ77_01170, tmb:Thimo_0664, mlq:ASQ50_20260, xdo:XDD1_0581, sesp:BN6_02660, poc:NCTC13071_02327, mdv:C5Q96_00430, poc:NCTC13071_01592, poc:NCTC13071_01799, poc:NCTC13071_01465, poc:NCTC13071_01607, poc:NCTC13071_01451, lpx:ASU28_12705, poc:NCTC13071_01461, poc:NCTC13071_01463, poc:NCTC13071_01464, poc:NCTC13071_01466